Bisphenol degradation in Thermoanaerobacter italicus (strain DSM 9252 / Ab9)
Subsystem of Path2Models BMID000000140924, a genome-scale metabolic model of Thermoanaerobacter italicus (strain DSM 9252 / Ab9). It holds 1 reaction and 1 gene.
The model assigns no subsystems; reactions are grouped by the KEGG pathway of their KEGG reaction, so a group may be only a fragment of its pathway. Arrows are two-way because the pipeline did not curate directions.

1. R06891 (MNXR16972_i), EC 1.1.1.-
   H(+) + NADH(2-) + 4'-hydroxyacetophenone <=> 4-(1-hydroxyethyl)phenol + NAD(+)  (intracellular)
   Genes: Thit_0272
   KEGG R06891